One subsystem of AGORA2 Staphylococcus aureus M0695, a genome-scale metabolic model of Staphylococcus aureus M0695, version 2.01: 24 reactions and 18 genes.

- chorismate + L-glutamine -> 4-amino-4-deoxychorismate + L-glutamate in the cytosol. 4-amino-4-deoxychorismate synthase (EC 2.6.1.85), encoded by 1213725.3.680_21.peg or 1213725.3.681_22.peg. MetaNetX MNXR30623.
- 4-amino-4-deoxychorismate -> 4-Aminobenzoate + H+ + Pyruvate in the cytosol. 4-aminobenzoate synthase (EC 4.1.3.38), encoded by 1213725.3.681_22.peg or 1213725.3.682.peg. MetaNetX MNXR467.
- 2-Amino-4-hydroxy-6-hydroxymethyl-7,8-dihydropteridine + 4-Aminobenzoate -> Dihydropteroate + H2O in the cytosol. dihydropteroate synthase (EC 2.5.1.15), encoded by B461_RS10480. MetaNetX MNXR1587.
- ATP + Dihydropteroate + L-glutamate -> ADP + 7,8-Dihydrofolate + H+ + phosphate in the cytosol. dihydrofolate synthase (EC 6.3.2.12), encoded by 1213725.3.1560_11_19.peg. MetaNetX MNXR32670.
- 7,8-Dihydrofolate + NADP+ <-> Folate + NADPH in the cytosol. dihydrofolate reductase (EC 1.5.1.3), encoded by B461_RS14735. MetaNetX MNXR2269.
- 7,8-Dihydrofolate + H+ + NADPH <-> NADP+ + 5,6,7,8-Tetrahydrofolate in the cytosol. Dihydrofolate Reductase (EC 1.5.1.3), encoded by 1213725.3.1321_12.peg. Rhea 15012; KEGG R00939; MetaNetX MNXR97401.
- ATP + L-glutamate + 5,6,7,8-Tetrahydrofolate -> ADP + H+ + phosphate + Tetrahydrofolyl-[Glu](2) in the cytosol. TetrahydrofolateL-glutamate gamma-ligase (ADP-forming) (EC 6.3.2.17), encoded by 1213725.3.1560_11_19.peg. MetaNetX MNXR82872.
- ATP + Formate + 5,6,7,8-Tetrahydrofolate -> 10-Formyltetrahydrofolate + ADP + phosphate in the cytosol. Formate-Tetrahydrofolate Ligase (EC 6.3.2.17), encoded by B461_RS16200. MetaNetX MNXR2319.
- 10-Formyltetrahydrofolate + ATP + 4 L-glutamate -> 10-formyltetrahydrofolate-[Glu](5) + ADP + 3 H2O + H+ + phosphate in the cytosol. Folylpolyglutamate Synthetase (10Fthf) (EC 6.3.2.17), encoded by B461_RS15865 and B461_RS15865. MetaNetX MNXR81305.
- H2O + 5,10-Methenyltetrahydrofolate <-> 10-Formyltetrahydrofolate + H+ in the cytosol. Methenyltetrahydrofolate Cyclohydrolase (EC 3.5.4.9), encoded by B461_RS16200 or (B461_RS12930 and B461_RS12930). Rhea 23703; KEGG R01655; MetaNetX MNXR101748.
- 2-Amino-4-hydroxy-6-hydroxymethyl-7,8-dihydropteridine diphosphate + 4-Aminobenzoate -> Dihydropteroate + Diphosphate in the cytosol. dihydropteroate synthase (EC 2.5.1.15), encoded by 1213725.3.477.peg. MetaNetX MNXR69004.
- 7,8-dihydroneopterin 3-triphosphate(4-) + 3 H2O -> Dihydroneopterin + 2 H+ + 3 phosphate in the cytosol. alkaline phosphatase (Dihydroneopterin) (EC 3.1.3.1), encoded by B461_RS08820. MetaNetX MNXR603.
- Dihydroneopterin -> 2-Amino-4-hydroxy-6-hydroxymethyl-7,8-dihydropteridine + glycolaldehyde in the cytosol. dihydroneopterin aldolase (EC 4.1.2.25), encoded by 1213725.3.478_7.peg. MetaNetX MNXR1567.
- 2-Amino-4-hydroxy-6-hydroxymethyl-7,8-dihydropteridine + ATP -> 2-Amino-4-hydroxy-6-hydroxymethyl-7,8-dihydropteridine diphosphate + AMP + H+ in the cytosol. 2-amino-4-hydroxy-6-hydroxymethyldihydropteridine diphosphokinase (EC 2.7.6.3), encoded by 1213725.3.479.peg. MetaNetX MNXR55638.
- meso-2,6-Diaminoheptanedioate + H2O + NADP+ <-> H+ + L-2-Amino-6-oxopimelate + NADPH + Ammonium in the cytosol. Meso-diaminopimelate D-dehydrogenase (EC 1.4.1.16), encoded by 1213725.3.1296.peg. MetaNetX MNXR93769.
- 7,8-dihydroneopterin 3-triphosphate(4-) + H2O -> Dihydroneopterin monophosphate + H+ + Diphosphate in the cytosol. Dihydroneopterin triphosphate pyrophosphatase (EC 3.6.1.-), no gene assigned. MetaNetX MNXR1717.
- Dihydroneopterin monophosphate + H2O -> Dihydroneopterin + phosphate in the cytosol. Dihydroneopterin monophosphate dephosphorylase (EC 3.6.1.-), no gene assigned. MetaNetX MNXR1716.
- 5-formyltetrahydrofolate(2-) + ATP -> ADP + 5,10-Methenyltetrahydrofolate + phosphate in the cytosol. 5-Formethyltetrahydrofolate Cyclo-Ligase (EC 6.3.3.2), encoded by B461_RS15325. Rhea 10491; KEGG R02301; MetaNetX MNXR99668.
- 5,10-Methylenetetrahydrofolate + NADP+ <-> 5,10-Methenyltetrahydrofolate + NADPH in the cytosol. Methylenetetrahydrofolate Dehydrogenase (NADP) (EC 1.5.1.5), encoded by B461_RS12930 and B461_RS12930. Rhea 22815; KEGG R01220; MetaNetX MNXR101749.
- 5-Methyltetrahydrofolate + NADP+ <-> 2 H+ + 5,10-Methylenetetrahydrofolate + NADPH in the cytosol. methylenetetrahydrofolate reductase NADPH2 (EC 1.5.1.20), encoded by B461_RS09820. MetaNetX MNXR3645.
- GTP + H2O -> Formamidopyrimidine nucleoside triphosphate in the cytosol. GTP 7, 8-8, 9-Dihydrolase (EC 3.5.4.16), encoded by B461_RS10805. MetaNetX MNXR2834.
- Formamidopyrimidine nucleoside triphosphate + H2O -> 2,5-Diaminopyrimidine nucleoside triphosphate + Formate + H+ in the cytosol. Formamidopyrimidine Nucleoside Triphosphate 7, 8-8, 9-Dihydrolase (EC 3.5.4.16), encoded by B461_RS10805. MetaNetX MNXR85297.
- 2,5-Diaminopyrimidine nucleoside triphosphate -> 2,5-Diamino-6-(5-triphosphoryl-3,4-trihydroxy-2-oxopentyl)- amino-4-oxopyrimidine in the cytosol. GTP 7, 8-8, 9-Dihydrolase (EC 3.5.4.16), encoded by B461_RS10805. MetaNetX MNXR74388.
- 7,8-dihydroneopterin 3-triphosphate(4-) + H2O -> 2,5-Diamino-6-(5-triphosphoryl-3,4-trihydroxy-2-oxopentyl)- amino-4-oxopyrimidine in the cytosol. 2-Amino-4-Hydroxy-6- (Erythro-1, 2, 3-Trihydroxypropyl) Dihydropteridine Triphosphate 7, 8-8, 9-Dihydrolase (EC 3.5.4.16), encoded by B461_RS10805. MetaNetX MNXR74304.

Subsystem: Folate metabolism